Mycobacterium_fortuitum_subsp_fortuitum_DSM_46621 (opencobra/cobratoolbox): Propanoate metabolism
Organism: Mycolicibacterium fortuitum
13 reactions and 79 genes.

1. Acetoacetyl-CoA:acetate CoA-transferase, EC 6.2.1.16
   CoA + ATP + acetoacetate → Acetoacetyl-CoA + AMP + Diphosphate  (cytosol)
   Genes: (g.25575.CDS.1435 or g.25575.CDS.5467 or g.25575.CDS.5973) or ((g.25575.CDS.4865 or g.25575.CDS.510 or g.25575.CDS.1351 or g.25575.CDS.903 or g.25575.CDS.1141 or g.25575.CDS.5330 or g.25575.CDS.5413 or g.25575.CDS.4668 or g.25575.CDS.6031 or g.25575.CDS.4097 or g.25575.CDS.5321 or g.25575.CDS.1978 or g.25575.CDS.332 or g.25575.CDS.1618 or g.25575.CDS.2174 or g.25575.CDS.2754 or g.25575.CDS.3556 or g.25575.CDS.744 or g.25575.CDS.1479 or g.25575.CDS.235 or g.25575.CDS.2846 or g.25575.CDS.1077 or g.25575.CDS.5467 or g.25575.CDS.3258 or g.25575.CDS.5973 or g.25575.CDS.4290 or g.25575.CDS.4584 or g.25575.CDS.2196 or g.25575.CDS.5507 or g.25575.CDS.1795 or g.25575.CDS.5120 or g.25575.CDS.179 or g.25575.CDS.2215 or g.25575.CDS.4094 or g.25575.CDS.5196 or g.25575.CDS.2321 or g.25575.CDS.5133 or g.25575.CDS.2879 or g.25575.CDS.684 or g.25575.CDS.3437 or g.25575.CDS.4209 or g.25575.CDS.4299 or g.25575.CDS.1094 or g.25575.CDS.2455 or g.25575.CDS.2516 or g.25575.CDS.2472 or g.25575.CDS.5415 or g.25575.CDS.1371 or g.25575.CDS.4952 or g.25575.CDS.784 or g.25575.CDS.2160 or g.25575.CDS.539 or g.25575.CDS.2797 or g.25575.CDS.4000 or g.25575.CDS.703 or g.25575.CDS.4519 or g.25575.CDS.1700 or g.25575.CDS.4333 or g.25575.CDS.1563 or g.25575.CDS.5088 or g.25575.CDS.1910 or g.25575.CDS.1107) and unknown gene)

2. Methylmalonyl-CoA mutase
   Succinyl-CoA ⇌ (R)-methylmalonyl-CoA(5-)  (cytosol)
   Genes: g.25575.CDS.946 or g.25575.CDS.30

3. methylmalonyl-CoA epimerase, EC 5.1.99.1
   (R)-methylmalonyl-CoA(5-) ⇌ (S)-methylmalonyl-CoA(5-)  (cytosol)
   Genes: g.25575.CDS.1844 or g.25575.CDS.3785

4. S 2 Methyl 3 oxopropanoyl CoA pyruvate carboxyltransferase
   pyruvate + (S)-methylmalonyl-CoA(5-) ⇌ Propanoyl-CoA + Oxaloacetate  (cytosol)
   Genes: g.25575.CDS.283

5. Malonyl CoA pyruvate carboxytransferase
   Malonyl-CoA + pyruvate ⇌ Acetyl-CoA + Oxaloacetate  (cytosol)
   Genes: g.25575.CDS.283

6. 2-methylcitrate synthase, EC 2.3.3.5
   H2O + Propanoyl-CoA + Oxaloacetate → H+ + CoA + 2-methylcitrate(3-)  (cytosol)
   Genes: g.25575.CDS.232

7. 2-methylcitrate dehydratase, EC 4.2.1.79
   2-methylcitrate(3-) → H2O + (Z)-but-2-ene-1,2,3-tricarboxylate  (cytosol)
   Genes: g.25575.CDS.888

8. 2-methylisocitrate dehydratase, EC 4.2.1.99
   H2O + (Z)-but-2-ene-1,2,3-tricarboxylate ⇌ (2S,3R)-3-hydroxybutane-1,2,3-tricarboxylate  (cytosol)
   Genes: g.25575.CDS.4913

9. methylisocitrate lyase, EC 4.1.3.30
   (2S,3R)-3-hydroxybutane-1,2,3-tricarboxylate ⇌ pyruvate + Succinate  (cytosol)
   Genes: g.25575.CDS.534 or g.25575.CDS.4658

10. Phosphate acetyltransferase, EC 2.3.1.222, 2.3.1.8
   phosphate + Propanoyl-CoA → CoA + Propanoyl phosphate  (cytosol)
   Genes: g.25575.CDS.5085

11. Propionate kinase, EC 2.7.2.15
   ADP + Propanoyl phosphate ⇌ ATP + propionate  (cytosol)
   Genes: g.25575.CDS.5483

12. acetate-CoA ligase (ADP-forming), EC 6.2.1.13
   CoA + ATP + propionate → phosphate + ADP + Propanoyl-CoA  (cytosol)
   Genes: unknown gene and (g.25575.CDS.5100 or g.25575.CDS.3621 or g.25575.CDS.4591)

13. 3-Oxopropanoate:NADP+ oxidoreductase (decarboxylating, CoA-acetylating)
   NADP+ + CoA + 3-oxopropanoate ⇌ H+ + NADPH + Malonyl-CoA  (cytosol)
   Genes: g.25575.CDS.2894